One subsystem of TEST_PS_utrecht_gapfilled_RCH2-galactose (NJPBioInfoProjects/bf768_final_project_psimiae_database), a genome-scale metabolic model of an organism or community that the file does not name: 12 reactions and 9 genes.
The model file names no subsystems; reactions are grouped by the subsystem or pathway that their identifiers have in BiGG, VMH, KEGG or MetaCyc, so a group may be only a fragment of its pathway.

1. Ethanol:NAD+ oxidoreductase, EC 1.1.1.1, 1.1.1.71
   NAD + Ethanol ⇌ NADH + H+ + Acetaldehyde  (cytosol)
   Genes: PS417_00270 and PS417_06905 and PS417_10340 and PS417_25740 and PS417_17420 and PS417_10880 and PS417_18270 and PS417_15850 and PS417_13380

2. D-glucose-6-phosphate aldose-ketose-isomerase, EC 5.3.1.9
   D-glucose-6-phosphate → D-fructose-6-phosphate  (cytosol)

3. D-glyceraldehyde-3-phosphate aldose-ketose-isomerase, EC 5.3.1.1
   Glycerone-phosphate → Glyceraldehyde3-phosphate  (cytosol)

4. D-Glyceraldehyde-3-phosphate:NAD+ oxidoreductase(phosphorylating), EC 1.2.1.59, 1.2.1.12
   Phosphate + NAD + Glyceraldehyde3-phosphate → NADH + H+ + 1,3-Bisphospho-D-glycerate  (cytosol)

5. ATP:3-phospho-D-glycerate 1-phosphotransferase, EC 2.7.2.3
   ADP + 1,3-Bisphospho-D-glycerate → 3-Phosphoglycerate + ATP  (cytosol)

6. 2-Phospho-D-glycerate 2,3-phosphomutase, EC 5.4.2.1, 5.4.2.12, 5.4.2.11
   3-Phosphoglycerate → 2-Phospho-D-glycerate  (cytosol)

7. 2-phospho-D-glycerate hydro-lyase (phosphoenolpyruvate-forming), EC 4.2.1.11
   2-Phospho-D-glycerate → Phosphoenolpyruvate + H2O  (cytosol)

8. ATP:pyruvate 2-O-phosphotransferase, EC 2.7.1.40
   ADP + Phosphoenolpyruvate + H+ → Pyruvate + ATP  (cytosol)

9. (S)-Lactate:NAD+ oxidoreductase, EC 1.1.1.27
   Pyruvate + NADH + H+ → L-Lactate + NAD  (cytosol)

10. D-glyceraldehyde-3-phosphate:ferredoxin oxidoreductase, EC 1.2.7.5, 1.2.7.6
   3 H+ + Reducedferredoxin + 3-Phosphoglycerate → Glyceraldehyde3-phosphate + Oxidizedferredoxin + H2O  (cytosol)

11. Acetate:CoA ligase (ADP-forming), EC 6.2.1.13
   Phosphate + Acetyl-CoA + ADP → Acetate + CoA + ATP  (cytosol)

12. alpha-D-Glucose 1-phosphate 1,6-phosphomutase, EC 5.4.2.5, 5.4.2.2
   D-glucose-6-phosphate → Glucose-1-phosphate  (cytosol)

Genes: PS417_00270, PS417_06905, PS417_10340, PS417_25740, PS417_17420, PS417_10880, PS417_18270, PS417_15850, PS417_13380

Subsystem: Glycolysis / Gluconeogenesis